Escherichia_coli_str_K_12_substr_MG1655.mat&Lactobacillus_plantarum_JDM1.mat (Aruldoss-Immanuel/Community_model): Tyrosine metabolism
Organism: Escherichia coli
10 reactions and 6 genes.

- L-Arogenate + NAD+ <-> CO2 + NADH + L-tyrosine in the unknownCompartment1. Arogenate dehydrogenase (NAD+), encoded by 511145.12.peg.2698_org1.
- 2-Oxoglutarate + L-tyrosine <-> 3-(4-hydroxyphenyl)pyruvate + L-glutamate(1-) in the unknownCompartment1. Tyrosine Transaminase, encoded by 511145.12.peg.2098_org1.
- NAD+ + Prephenate -> 3-(4-hydroxyphenyl)pyruvate + CO2 + NADH in the unknownCompartment1. prephenate dehydrogenase, encoded by 511145.12.peg.2698_org1.
- NADP+ + Prephenate -> 3-(4-hydroxyphenyl)pyruvate + CO2 + NADPH in the unknownCompartment1. PrephenateNADP+ oxidoreductase(decarboxylating), encoded by 511145.12.peg.2698_org1.
- H2O + O2 + tyraminium -> (4-hydroxyphenyl)acetaldehyde + Hydrogen peroxide + Ammonium in the unknownCompartment1. Tyramine:Oxygen Oxidoreductase (Deaminating) (Flavin-Containing) (Cytosol), encoded by 511145.12.peg.1449_org1.
- 3-Hydroxyphenylacetate + H+ + NADH + O2 -> (3,4-dihydroxyphenyl)acetate + H2O + NAD+ in the unknownCompartment2. 3-Hydroxyphenylacetate,NADH:oxygen oxidoreductase (3-hydroxylating), encoded by 644042.15.peg.77_org2.
- 4-hydroxyphenylacetate + H+ + NADH + O2 -> (3,4-dihydroxyphenyl)acetate + H2O + NAD+ in the unknownCompartment2. 4-hydroxyphenylacetate,nadh[c]:oxygen oxidoreductase (3-hydroxylating), encoded by 644042.15.peg.77_org2.
- NAD+ + Prephenate -> 3-(4-hydroxyphenyl)pyruvate + CO2 + NADH in the unknownCompartment2. prephenate dehydrogenase, encoded by 644042.15.peg.1740_org2.
- 2-Oxoglutarate + L-tyrosine <-> 3-(4-hydroxyphenyl)pyruvate + L-glutamate(1-) in the unknownCompartment2. Tyrosine Transaminase, encoded by 644042.3.peg.2069_org2.
- NADP+ + Prephenate -> 3-(4-hydroxyphenyl)pyruvate + CO2 + NADPH in the unknownCompartment2. PrephenateNADP+ oxidoreductase(decarboxylating), encoded by 644042.15.peg.1740_org2.